Histidine metabolism in Ruminococcaceae bacterium D16
Subsystem of AGORA 1.03 Ruminococcaceae bacterium D16, a genome-scale metabolic model of Ruminococcaceae bacterium D16. It holds 15 reactions and 15 genes.

reaction | equation | compartment | EC | gene rule | PMID
ATPPRT: ATP phosphoribosyltransferase | ATP + 5-Phospho-alpha-D-ribose 1-diphosphate => Diphosphate + 1-(5-Phosphoribosyl)-ATP | cytosol | 2.4.2.17 | 552398.3.peg.257 and 552398.3.peg.258 | -
PRATPP: phosphoribosyl-ATP pyrophosphatase | H2O + 1-(5-Phosphoribosyl)-ATP => H+ + Diphosphate + 1-(5-Phosphoribosyl)-AMP | cytosol | 3.6.1.31 | (552398.3.peg.263 and 552398.3.peg.264) or (552398.3.peg.263 and 552398.3.peg.264) | -
PRAMPC: phosphoribosyl-AMP cyclohydrolase | H2O + 1-(5-Phosphoribosyl)-AMP => 1-(5-Phosphoribosyl)-5-[(5-phosphoribosylamino)methylideneamino]imidazole-4-carboxamide | cytosol | 3.5.4.19 | (552398.3.peg.263 and 552398.3.peg.264) or (552398.3.peg.263 and 552398.3.peg.264) | -
PRMICI: 1-(5-phosphoribosyl)-5-[(5-phosphoribosylamino)methylideneamino)imidazole-4-carboxamide isomerase | 1-(5-Phosphoribosyl)-5-[(5-phosphoribosylamino)methylideneamino]imidazole-4-carboxamide <=> 5-[(5-phospho-1-deoxyribulos-1-ylamino)methylideneamino]-1-(5-phosphoribosyl)imidazole-4-carboxamide | cytosol | 5.3.1.16 | 552398.3.peg.261 | -
IG3PS: Imidazole-glycerol-3-phosphate synthase | L-glutamine + 5-[(5-phospho-1-deoxyribulos-1-ylamino)methylideneamino]-1-(5-phosphoribosyl)imidazole-4-carboxamide => 5-Amino-1-(5-Phospho-D-ribosyl)imidazole-4-carboxamide + D-erythro-1-(Imidazol-4-yl)glycerol 3-phosphate + L-glutamate(1-) + H+ | cytosol | 2.4.2.-, 4.1.3.-, 4.3.2. | 552398.3.peg.1976 or 552398.3.peg.260 or 552398.3.peg.300 | -
IGPDH: imidazoleglycerol-phosphate dehydratase | D-erythro-1-(Imidazol-4-yl)glycerol 3-phosphate => H2O + 3-(Imidazol-4-yl)-2-oxopropyl phosphate | cytosol | 4.2.1.19 | 552398.3.peg.256 | -
HSTPTr: Histidinol-phosphate aminotransferase (EC 2.6.1.9) | 2-Oxoglutarate + L-Histidinol phosphate <=> L-glutamate(1-) + 3-(Imidazol-4-yl)-2-oxopropyl phosphate | cytosol | 2.6.1.9 | 552398.3.peg.255 | -
HISTP: histidinol-phosphatase | H2O + L-Histidinol phosphate => L-Histidinol + phosphate | cytosol | 3.1.3.15 | - | -
HISTD: histidinol dehydrogenase | H2O + L-Histidinol + 2 NAD+ => 3 H+ + L-histidine + 2 NADH | cytosol | 1.1.1.23 | 552398.3.peg.259 | -
HISD: Histidase | L-histidine => Ammonium + Urocanate | cytosol | - | 552398.3.peg.1503 | -
URCN: Urocanase | H2O + Urocanate => 4-Imidazolone-5-propanoate | cytosol | 4.2.1.49 | 552398.3.peg.1495 | -
IZPN: Imidazolonepropionase | 4-Imidazolone-5-propanoate + H2O => N-Formimidoyl-L-glutamate + H+ | cytosol | 3.5.2, 3.5.2.7 | 552398.3.peg.1496 | -
HISTDOX: L-histidinol:NAD+ oxidoreductase | L-Histidinol + NAD+ <=> H+ + L-Histidinal + NADH | cytosol | - | 552398.3.peg.259 | -
HISTLOX: L-histidinal:NAD+ oxidoreductase | H2O + L-Histidinal + NAD+ => 2 H+ + L-histidine + NADH | cytosol | - | 552398.3.peg.259 | -
IMACTD: Imidazole Acetaldeyde Dehydrogenase | H2O + imidazole-4-acetaldehyde + NAD+ => 2 H+ + imidazol-4-ylacetate + NADH | cytosol | 1.2.1.3 | 552398.3.peg.1089 | -